# Cardiolipin Biosynthesis CL(a-13:0/i-14:0/i-12:0/i-12:0)[rac] (SMP0389219)

Organism: Homo sapiens
Category: Metabolite Pathway / Metabolic

## Description
Cardiolipin (CL) is an important component of the inner mitochondrial membrane where it constitutes about 20% of the total lipid composition. It is essential for the optimal function of numerous enzymes that are involved in mitochondrial energy metabolism (Wikipedia). Cardiolipin biosynthesis occurs mainly in the mitochondria, but there also exists an alternative synthesis route for CDP-diacylglycerol that takes place in the endoplasmic reticulum. This second route may supplement this pathway. All membrane-localized enzymes are coloured dark green in the image. First, dihydroxyacetone phosphate (or glycerone phosphate) from glycolysis is used by the cytosolic enzyme glycerol-3-phosphate dehydrogenase [NAD(+)] to synthesize sn-glycerol 3-phosphate. Second, the mitochondrial outer membrane enzyme glycerol-3-phosphate acyltransferase esterifies an acyl-group to the sn-1 position of sn-glycerol 3-phosphate to form 1-acyl-sn-glycerol 3-phosphate (lysophosphatidic acid or LPA). Third, the enzyme 1-acyl-sn-glycerol-3-phosphate acyltransferase converts LPA into phosphatidic acid (PA or 1,2-diacyl-sn-glycerol 3-phosphate) by esterifying an acyl-group to the sn-2 position of the glycerol backbone. PA is then transferred to the inner mitochondrial membrane to continue cardiolipin synthesis. Fourth, magnesium-dependent phosphatidate cytidylyltransferase catalyzes the conversion of PA into CDP-diacylglycerol. Fifth, CDP-diacylglycerol--glycerol-3-phosphate 3-phosphatidyltransferase synthesizes phosphatidylglycerophosphate (PGP). Sixth, phosphatidylglycerophosphatase and protein-tyrosine phosphatase dephosphorylates PGP to form phosphatidylglycerol (PG). Last, cardiolipin synthase catalyzes the synthesis of cardiolipin by transferring a phosphatidyl group from a second CDP-diacylglycerol to PG. It requires a divalent metal cation cofactor.

## Reactions among these elements
1. Dihydroxyacetone phosphate + NADH => Glycerol 3-phosphate + NAD; catalysed by Glycerol-3-phosphate dehydrogenase [NAD(+)], cytoplasmic (GPD1)
2. Anteisotridecanoyl-CoA + Glycerol 3-phosphate => Coenzyme A + LysoPA(a-13:0/0:0); catalysed by Glycerol-3-phosphate acyltransferase (GPAM)
3. LysoPA(a-13:0/0:0) + Isotetradecanoyl-CoA => PA(a-13:0/i-14:0) + Coenzyme A; catalysed by 1-Acyl-sn-glycerol-3-phosphate acyltransferase epsilon (AGPAT5)
4. Cytidine triphosphate + PA(a-13:0/i-14:0) => Pyrophosphate + CDP-DG(a-13:0/i-14:0); catalysed by Phosphatidate cytidylyltransferase 2 (CDS2)
5. CDP-DG(a-13:0/i-14:0) + Glycerol 3-phosphate => PGP(a-13:0/i-14:0) + Cytidine monophosphate; catalysed by CDP-diacylglycerol--glycerol-3-phosphate 3-phosphatidyltransferase, mitochondrial (PGS1)

## Proteins
Glycerol-3-phosphate dehydrogenase [NAD(+)], cytoplasmic (GPD1, P21695); 1-Acyl-sn-glycerol-3-phosphate acyltransferase epsilon (AGPAT5, Q9NUQ2); Phosphatidate cytidylyltransferase 2 (CDS2, O95674); CDP-diacylglycerol--glycerol-3-phosphate 3-phosphatidyltransferase, mitochondrial (PGS1, Q32NB8); Phosphatidylglycerophosphatase and protein-tyrosine phosphatase 1 (PTPMT1, Q8WUK0); Cardiolipin synthase (CRLS1, Q9UJA2); Glycerol-3-phosphate acyltransferase

## Genes in the diagram
GPAM

## Metabolites
Anteisotridecanoyl-CoA; CDP-DG(a-13:0/i-14:0); CDP-DG(i-12:0/i-12:0); Coenzyme A; Cytidine monophosphate; Cytidine triphosphate; Dihydroxyacetone phosphate; Glycerol 3-phosphate; Hydrogen Ion; Isotetradecanoyl-CoA; LysoPA(a-13:0/0:0); NAD; NADH; PA(a-13:0/i-14:0); PG(16:0/16:0); PGP(a-13:0/i-14:0); Phosphate; Pyrophosphate; Water

## References
PMID 16678169, PMID 21173190, PMID 22409430, PMID 16460752, PMID 24549054, PMID 7772607, PMID 14702039, PMID 17974005